1639133.19 (emmamglass/ProbioticsAndWomensHealth): alpha-Linolenic acid metabolism
Organism: Citrobacter portucalensis
3 reactions and 2 genes.
The model file names no subsystems; reactions are grouped by the subsystem or pathway that their identifiers have in BiGG, VMH, KEGG or MetaCyc, so a group may be only a fragment of its pathway.
The model names genes by KEGG entries, such as cpot:FOB25_18620. These are probably homologs, not this organism's own genes.

1. rxn07689 (rxn07689_c), EC 2.3.1.16
   (+)-7-Isojasmonic acid CoA + Acetyl-CoA <=> 3-Oxo-OPC4-CoA + CoA  (cytosol)
   Genes: cpot:FOB25_18620 or cpot:FOB25_10785

2. rxn07681 (rxn07681_c), EC 2.3.1.16
   OPC6-CoA + Acetyl-CoA <=> 3-Oxo-OPC8-CoA + CoA  (cytosol)
   Genes: cpot:FOB25_18620 or cpot:FOB25_10785

3. rxn07685 (rxn07685_c), EC 2.3.1.16
   OPC4-CoA + Acetyl-CoA <=> 3-Oxo-OPC6-CoA + CoA  (cytosol)
   Genes: cpot:FOB25_18620 or cpot:FOB25_10785

Genes: cpot:FOB25_18620, cpot:FOB25_10785